# Cardiolipin Biosynthesis CL(i-14:0/i-12:0/i-12:0/i-13:0) (SMP0061762, PW062714)

Organism: Homo sapiens
Category: Disease

## Description
Cardiolipin (CL) is an important component of the inner mitochondrial membrane where it constitutes about 20% of the total lipid composition. It is essential for the optimal function of numerous enzymes that are involved in mitochondrial energy metabolism. (Wikipedia) Cardiolipin biosynthesis occurs mainly in the mitochondria, but there also exists an alternative synthesis route for CDP-diacylglycerol that takes place in the endoplasmic reticulum. This second route may supplement this pathway. All membrane-localized enzymes are coloured dark green in the image. First, dihydroxyacetone phosphate (or glycerone phosphate) from glycolysis is used by the cytosolic enzyme glycerol-3-phosphate dehydrogenase [NAD(+)] to synthesize sn-glycerol 3-phosphate. Second, the mitochondrial outer membrane enzyme glycerol-3-phosphate acyltransferase esterifies an acyl-group to the sn-1 position of sn-glycerol 3-phosphate to form 1-acyl-sn-glycerol 3-phosphate (lysophosphatidic acid or LPA). Third, the enzyme 1-acyl-sn-glycerol-3-phosphate acyltransferase converts LPA into phosphatidic acid (PA or 1,2-diacyl-sn-glycerol 3-phosphate) by esterifying an acyl-group to the sn-2 position of the glycerol backbone. PA is then transferred to the inner mitochondrial membrane to continue cardiolipin synthesis. Fourth, magnesium-dependent phosphatidate cytidylyltransferase catalyzes the conversion of PA into CDP-diacylglycerol. Fifth, CDP-diacylglycerol--glycerol-3-phosphate 3-phosphatidyltransferase synthesizes phosphatidylglycerophosphate (PGP). Sixth, phosphatidylglycerophosphatase and protein-tyrosine phosphatase dephosphorylates PGP to form phosphatidylglycerol (PG). Last, cardiolipin synthase catalyzes the synthesis of cardiolipin by transferring a phosphatidyl group from a second CDP-diacylglycerol to PG. It requires a divalent metal cation cofactor. Newly synthesized cardiolipins undergo remodeling, a process carried out by the enzyme tafazzin. A mutated tafazzin gene disrupts this post-synthetic remodeling and causes Barth syndrome (BTHS), an X-linked human disease (PMID: 16973164). BTHS patients seem to lack acyl specificity and consequently, many potential cardiolipin species can exist (PMID: 16226238).

## Proteins
Phosphatidate cytidylyltransferase 2 (CDS2, O95674); Cardiolipin synthase (CRLS1, Q9UJA2); CDP-diacylglycerol--glycerol-3-phosphate 3-phosphatidyltransferase, mitochondrial (PGS1, Q32NB8); Glycerol-3-phosphate acyltransferase 1, mitochondrial (GPAM, Q9HCL2); Glycerol-3-phosphate dehydrogenase [NAD(+)], cytoplasmic (GPD1, P21695); Phosphatidylglycerophosphatase and protein-tyrosine phosphatase 1 (PTPMT1, Q8WUK0); 1-acyl-sn-glycerol-3-phosphate acyltransferase epsilon (AGPAT5, Q9NUQ2)

## Metabolites
CDP-DG(i-12:0/i-13:0); CDP-DG(i-14:0/i-12:0); CL(i-14:0/i-12:0/i-12:0/i-13:0); Coenzyme A; Cytidine monophosphate; Cytidine triphosphate; Dihydroxyacetone phosphate; Glycerol 3-phosphate; Hydrogen Ion; Isododecanoyl-CoA; Isotetradecanoyl-CoA; LPA(i-14:0/0:0); NAD; NADH; PA(i-14:0/i-12:0); PG(i-14:0/i-12:0); PGP(i-14:0/i-12:0); Phosphate; Pyrophosphate; Water

## Reactions
1. NADH + Dihydroxyacetone phosphate + Hydrogen Ion => NAD + Glycerol 3-phosphate; catalyst: Glycerol-3-phosphate dehydrogenase [NAD(+)], cytoplasmic (GPD1)
2. Isotetradecanoyl-CoA + Glycerol 3-phosphate => Coenzyme A + LPA(i-14:0/0:0); catalyst: Glycerol-3-phosphate acyltransferase 1, mitochondrial (GPAM)
3. LPA(i-14:0/0:0) + Isododecanoyl-CoA => Coenzyme A + PA(i-14:0/i-12:0); catalyst: 1-acyl-sn-glycerol-3-phosphate acyltransferase epsilon (AGPAT5)
4. PA(i-14:0/i-12:0) + Cytidine triphosphate => CDP-DG(i-14:0/i-12:0) + Pyrophosphate; catalyst: Phosphatidate cytidylyltransferase 2 (CDS2); EC 2.7.7.41
5. CDP-DG(i-14:0/i-12:0) + Glycerol 3-phosphate => Cytidine monophosphate + PGP(i-14:0/i-12:0); catalyst: CDP-diacylglycerol--glycerol-3-phosphate 3-phosphatidyltransferase, mitochondrial (PGS1); EC 2.7.8.5
6. Water + PGP(i-14:0/i-12:0) => PG(i-14:0/i-12:0) + Phosphate; catalyst: Phosphatidylglycerophosphatase and protein-tyrosine phosphatase 1 (PTPMT1)
7. PG(i-14:0/i-12:0) + CDP-DG(i-12:0/i-13:0) => Cytidine monophosphate + CL(i-14:0/i-12:0/i-12:0/i-13:0); catalyst: Cardiolipin synthase (CRLS1)

## Linked pathways
Glycolysis via Dihydroxyacetone phosphate

## References
PMID 16678169, PMID 21173190, PMID 22409430, PMID 18238778, PMID 16460752, PMID 24549054, PMID 7772607, PMID 14702039, PMID 17974005